One subsystem of 568813.3 (emmamglass/PATHGENN), a genome-scale metabolic model of Streptococcus suis SC84: 15 reactions and 18 genes.
The model file names no subsystems; reactions are grouped by the subsystem or pathway that their identifiers have in BiGG, VMH, KEGG or MetaCyc, so a group may be only a fragment of its pathway.
The model names genes by KEGG entries, such as taa:NMY3_02534. These are probably homologs, not this organism's own genes.

1. Phenylalanine Transaminase, EC 2.6.1.1, 2.6.1.5, 2.6.1.57
   Phenylpyruvate + L-Glutamate <-> L-Phenylalanine + 2-Oxoglutarate  (cytosol)
   Genes: taa:NMY3_02534 or mdv:C5Q96_00430 or ssf:SSUA7_0761 or cku:UL82_00420

2. L-Phenylalanine:oxygen 2-oxidoreductase (decarboxylating), EC 1.11.1.21, 1.11.1.7, 1.13.12.9
   O2 + L-Phenylalanine -> 2-Phenylacetamide + H2O + CO2  (cytosol)

3. 2-phenylacetamide amidohydrolase, EC 3.5.1.4
   2-Phenylacetamide + H2O + H+ <-> PACT + NH3  (cytosol)
   Genes: lagg:B0E33_10030 or vei:Veis_0353 or ssb:SSUBM407_0274

4. Phenylacetate-Coa Ligase, EC 6.2.1.30
   ATP + CoA + PACT -> PPi + AMP + 2 H+ + Phenylacetyl-CoA  (cytosol)
   Genes: dba:Dbac_1405 or dov:DSCO28_35770 or dalk:DSCA_28400

5. R09840, EC 3.1.2.-
   Phenylacetyl-CoA + H2O -> 2-phenylacetate + CoA + H+  (cytosol)
   Genes: euc:EC1_17990

6. Phenylacetyl-Coa:Oxygen Oxidoreductase (1,2-Epoxidizing), EC 1.14.13.149
   NADPH + O2 + H+ + Phenylacetyl-CoA -> 2-(1,2-Epoxy-1,2-dihydrophenyl)acetyl-CoA + H2O + NADP  (cytosol)
   Genes: far:ABE41_003835

7. trans-Cinnamate,NADH:oxygen oxidoreductase (2,3-hydroxylating), EC 1.14.12.19
   O2 + (E)-Cinnamate + NADH + H+ -> cis-3-(3-Carboxyethenyl)-3,5-cyclohexadiene-1,2-diol + NAD  (cytosol)
   Genes: don:BSK21_00650

8. 3-phenylpropanoate,NADH:oxygen oxidoreductase (2,3-hydroxylating), EC 1.14.12.19
   Phenylpropanoate + NADH + O2 + H+ -> cis-3-(3-carboxyethyl)-3,5-cyclohexadiene-1,2-diol + NAD  (cytosol)
   Genes: don:BSK21_00650

9. Caffeoyl-CoA O-methyltransferase, EC 2.1.1.104
   Caffeoyl-CoA + S-Adenosyl-L-methionine <-> Feruloyl-CoA + S-Adenosyl-homocysteine + H+  (cytosol)
   Genes: rup:DTQ70_15125

10. Phenylglyoxylate:Nad+ Oxidoreductase (Coa Benzoylating), EC 1.2.1.58
   Benzoylformate + NAD + CoA <-> Benzoyl-CoA + NADH + CO2  (cytosol)
   Genes: dto:TOL2_C41600

11. 2,3-Dehydroadipyl-Coa Hydratase, EC 4.2.1.17
   (3S)-3-Hydroxyadipyl-CoA <-> 5-Carboxy-2-pentenoyl-CoA + H2O  (cytosol)
   Genes: dex:HWD60_13890

12. 2-oxopent-4-enoate hydratase, EC 4.2.1.80
   Oxopent-4-enoate + H2O <-> 4-Hydroxy-2-oxovalerate  (cytosol)
   Genes: ebw:BWG_0239

13. Acetaldehyde Dehydrogenase (Acetylating), EC 1.2.1.10
   NAD + CoA + Acetaldehyde <-> NADH + Acetyl-CoA + H+  (cytosol)
   Genes: ssb:SSUBM407_0252

14. Succinyl-CoA:acetyl-CoA C-acyltransferase, EC 2.3.1.-, 2.3.1.16, 2.3.1.174
   Acetyl-CoA + Succinyl-CoA <-> 3-Oxoadipyl-CoA + CoA  (cytosol)

15. (S)-3-hydroxyacyl-CoA:NAD+ oxidoreductase, EC 1.1.1.157, 1.1.1.35
   (3S)-3-Hydroxyadipyl-CoA + NAD <-> NADH + H+ + 3-Oxoadipyl-CoA  (cytosol)

Genes: taa:NMY3_02534, mdv:C5Q96_00430, ssf:SSUA7_0761, cku:UL82_00420, don:BSK21_00650, euc:EC1_17990, lagg:B0E33_10030, vei:Veis_0353, ssb:SSUBM407_0274, rup:DTQ70_15125, dto:TOL2_C41600, dex:HWD60_13890, far:ABE41_003835, ebw:BWG_0239, dba:Dbac_1405, dov:DSCO28_35770, dalk:DSCA_28400, ssb:SSUBM407_0252

Subsystem: Phenylalanine metabolism